Lipopolysaccharide biosynthesis in an organism or community that the file does not name
Subsystem of bin_6 (msysbio/microbetag), a genome-scale metabolic model of an organism or community that the file does not name. It holds 7 reactions and 8 genes.
The model file names no subsystems; reactions are grouped by the subsystem or pathway that their identifiers have in BiGG, VMH, KEGG or MetaCyc, so a group may be only a fragment of its pathway.

- HMA + UDP-N-acetylglucosamine + H+ → UDP-3-O-(beta-hydroxymyristoyl)-N-acetylglucosamine + ACP in the cytosol. (R)-3-Hydroxytetradecanoly-[acyl-carrier-protein]:UDP-N-acetyl-glucosamine 3-O-(3-hydroxytetradecanoyl)transferase (EC 2.3.1.129), encoded by bin_6.peg.3912 or bin_6.peg.446.
- H2O + UDP-3-O-(beta-hydroxymyristoyl)-N-acetylglucosamine ⇌ UDP-3-O-(beta-hydroxymyristoyl)-D-glucosamine + Acetate in the cytosol. UDP-3-O-[(3R)-3-hydroxymyristoyl]-N-acetylglucosamine amidohydrolase (EC 3.5.1.108), encoded by bin_6.peg.934.
- UDP-3-O-(beta-hydroxymyristoyl)-D-glucosamine + HMA → UDP-2,3-bis(3-hydroxytetradecanoyl)glucosamine + ACP in the cytosol. (3R)-3-hydroxymyristoyl-[acyl-carrier protein]:UDP-3-O-[(3R)-3-hydroxymyristoyl]-alpha-D-glucosamine N-acetyltransferase (EC 2.3.1.191), encoded by bin_6.peg.448.
- Lipid X + UDP-2,3-bis(3-hydroxytetradecanoyl)glucosamine ⇌ Lipid A disaccharide + UDP in the cytosol. UDP-2,3-bis(3-hydroxytetradecanoyl)glucosamine:2,3-bis-(3-hydroxytetradecanoyl)-alpha-D-glucosaminyl-1-phosphate 2,3-bis(3-hydroxytetradecanoyl)-glucosaminyltransferase (EC 2.4.1.182), encoded by bin_6.peg.444.
- H2O + UDP-2,3-bis(3-hydroxytetradecanoyl)glucosamine → 2 H+ + UMP + Lipid X in the cytosol. UDP-2,3-bis[(3R)-3-hydroxymyristoyl]-alpha-D-glucosamine 2,3-bis[(3R)-3-hydroxymyristoyl]-beta-D-glucosaminyl 1-phosphate phosphohydrolase (EC 3.6.1.54), encoded by bin_6.peg.445.
- H2O + Phosphoenolpyruvate + D-Arabinose5-phosphate → 3-Deoxy-D-manno-octulosonate8-phosphate + Phosphate in the cytosol. phosphoenolpyruvate:D-arabinose-5-phosphate C-(1-carboxyvinyl)transferase (phosphate-hydrolysing, 2-carboxy-2-oxoethyl-forming) (EC 2.5.1.55, 4.1.2.16), encoded by bin_6.peg.4314.
- KDO + CTP → CMP-KDO + PPi + H+ in the cytosol. CTP:3-deoxy-D-manno-octulosonate cytidylyltransferase (EC 2.7.7.38), encoded by bin_6.peg.4312.